Glycerophospholipid metabolism in Firmicutes bacterium ASF500
Subsystem of 1378168.0 (lanl/friendlyNets), a genome-scale metabolic model of Firmicutes bacterium ASF500. It holds 3 reactions and 3 genes.
The model file names no subsystems; reactions are grouped by the subsystem or pathway that their identifiers have in BiGG, VMH, KEGG or MetaCyc, so a group may be only a fragment of its pathway.

reaction | equation | compartment | EC | gene rule | PMID
sn-Glycerol-3-phosphate:NADP+ 2-oxidoreductase | NADP + Glycerol-3-phosphate <-> Glycerone-phosphate + NADPH + H+ | cytosol | 1.1.1.94 | USF28106.1 | -
sn-Glycerol-3-phosphate:NAD+ 2-oxidoreductase | NAD + Glycerol-3-phosphate <-> NADH + H+ + Glycerone-phosphate | cytosol | 1.1.1.8, 1.1.1.94 | USF28106.1 | -
CTP:sn-glycerol-3-phosphate cytidylyltransferase | CTP + Glycerol-3-phosphate -> CDPglycerol + PPi | cytosol | 2.7.7.39 | USF26729.1 or USF26731.1 | -

Genes: USF28106.1, USF26729.1, USF26731.1